Biosynthesis of cofactors - Caldicellulosiruptor acetigenus I77R1B
KEGG pathway cki01240
Organism: Caldicellulosiruptor acetigenus I77R1B (Prokaryotes > Bacteria > other Bacillota > Caldicellulosiruptor)
Projected from a reference pathway through KEGG orthologs, so not all of it need apply to this organism.
Class: Pathway map

[NAD biosynthesis, aspartate => quinolinate => NAD (module M00115, complete in this genome)]
(1) L-Aspartate => Iminoaspartate. L-Aspartate + Oxygen <=> Iminoaspartate + Hydrogen peroxide (R00481, EC 1.4.3.16). Catalysed by L-aspartate oxidase: Calkr_1194.
(2) Iminoaspartate => Quinolinate. Quinolinate + 2 H2O + Orthophosphate <=> Iminoaspartate + Glycerone phosphate (R04292, EC 2.5.1.72). Catalysed by quinolinate synthase: Calkr_1193.
(3) Quinolinate => Nicotinate D-ribonucleotide. Nicotinate D-ribonucleotide + Diphosphate + CO2 <=> Quinolinate + 5-Phospho-alpha-D-ribose 1-diphosphate (R03348, EC 2.4.2.19). Catalysed by nicotinate-nucleotide pyrophosphorylase (carboxylating): Calkr_1195.
(4) Nicotinate D-ribonucleotide => Deamino-NAD+. ATP + Nicotinate D-ribonucleotide <=> Diphosphate + Deamino-NAD+ (R03005, EC 2.7.7.18). Catalysed by nicotinate-nucleotide adenylyltransferase: Calkr_1232.
(5) Deamino-NAD+ => NAD+. ATP + Deamino-NAD+ + L-Glutamine + H2O <=> AMP + Diphosphate + NAD+ + L-Glutamate (R00257, EC 6.3.5.1). Catalysed by NAD+ synthase (glutamine-hydrolysing): Calkr_0202.

[Coenzyme A biosynthesis, pantothenate => CoA (module M00120, complete in this genome)]
(1) Pantothenate => D-4'-Phosphopantothenate. ATP + Pantothenate <=> ADP + D-4'-Phosphopantothenate (R03018, EC 2.7.1.33). Catalysed by type III pantothenate kinase: Calkr_0551.
(2) D-4'-Phosphopantothenate => (R)-4'-Phosphopantothenoyl-L-cysteine. CTP + D-4'-Phosphopantothenate + L-Cysteine <=> CMP + Diphosphate + (R)-4'-Phosphopantothenoyl-L-cysteine (R04231, EC 6.3.2.5). Catalysed by phosphopantothenoylcysteine decarboxylase / phosphopantothenate---cysteine ligase: Calkr_1026.
(3) (R)-4'-Phosphopantothenoyl-L-cysteine => Pantetheine 4'-phosphate. (R)-4'-Phosphopantothenoyl-L-cysteine <=> Pantetheine 4'-phosphate + CO2 (R03269, EC 4.1.1.36). Catalysed by phosphopantothenoylcysteine decarboxylase / phosphopantothenate---cysteine ligase: Calkr_1026.
(4) Pantetheine 4'-phosphate => Dephospho-CoA. ATP + Pantetheine 4'-phosphate <=> Diphosphate + Dephospho-CoA (R03035, EC 2.7.7.3). Catalysed by pantetheine-phosphate adenylyltransferase: Calkr_1208.
(5) Dephospho-CoA => CoA. ATP + Dephospho-CoA <=> ADP + CoA (R00130, EC 2.7.1.24). Catalysed by dephospho-CoA kinase: Calkr_1425.

[C1-unit interconversion, prokaryotes (module M00140, complete in this genome)]
(1) Tetrahydrofolate => 5,10-Methylenetetrahydrofolate. 5,10-Methylenetetrahydrofolate + Glycine + H2O <=> Tetrahydrofolate + L-Serine (R00945, EC 2.1.2.1). Catalysed by glycine hydroxymethyltransferase: Calkr_1049.
(2) 5,10-Methylenetetrahydrofolate <=> 5,10-Methenyltetrahydrofolate. 5,10-Methylenetetrahydrofolate + NADP+ <=> 5,10-Methenyltetrahydrofolate + NADPH (R01220, EC 1.5.1.5). Catalysed by methylenetetrahydrofolate dehydrogenase (NADP+) / methenyltetrahydrofolate cyclohydrolase: Calkr_0968.
(3) 5,10-Methenyltetrahydrofolate <=> 10-Formyltetrahydrofolate. 5,10-Methenyltetrahydrofolate + H2O <=> 10-Formyltetrahydrofolate + H+ (R01655, EC 3.5.4.9). Catalysed by methylenetetrahydrofolate dehydrogenase (NADP+) / methenyltetrahydrofolate cyclohydrolase: Calkr_0968.
(4) 10-Formyltetrahydrofolate => Tetrahydrofolate. Tetrahydrofolate + Formate + ATP <=> ADP + Orthophosphate + 10-Formyltetrahydrofolate (R00943, EC 6.3.4.3). Catalysed by formate--tetrahydrofolate ligase: Calkr_0370.

[Riboflavin biosynthesis, plants and bacteria, GTP => riboflavin/FMN/FAD (module M00125, partly present)]
(1) GTP => 2,5-Diamino-6-(5-phospho-D-ribosylamino)pyrimidin-4(3H)-one. GTP + 4 H2O <=> Formate + 2,5-Diamino-6-(5-phospho-D-ribosylamino)pyrimidin-4(3H)-one + 2 Orthophosphate (R00425, EC 3.5.4.25). Catalysed by 3,4-dihydroxy 2-butanone 4-phosphate synthase / GTP cyclohydrolase II: Calkr_2033.
(2) 2,5-Diamino-6-(5-phospho-D-ribosylamino)pyrimidin-4(3H)-one => 5-Amino-6-(5'-phosphoribosylamino)uracil. 2,5-Diamino-6-(5-phospho-D-ribosylamino)pyrimidin-4(3H)-one + H2O <=> 5-Amino-6-(5'-phosphoribosylamino)uracil + Ammonia (R03459, EC 3.5.4.26). Catalysed by diaminohydroxyphosphoribosylaminopyrimidine deaminase / 5-amino-6-(5-phosphoribosylamino)uracil reductase: Calkr_2031.
(3) 5-Amino-6-(5'-phosphoribosylamino)uracil => 5-Amino-6-(5'-phospho-D-ribitylamino)uracil. 5-Amino-6-(5'-phospho-D-ribitylamino)uracil + NADP+ <=> 5-Amino-6-(5'-phosphoribosylamino)uracil + NADPH + H+ (R03458, EC 1.1.1.193). Catalysed by diaminohydroxyphosphoribosylaminopyrimidine deaminase / 5-amino-6-(5-phosphoribosylamino)uracil reductase: Calkr_2031.
(4) 5-Amino-6-(5'-phospho-D-ribitylamino)uracil => 5-Amino-6-(1-D-ribitylamino)uracil. Reaction R07280. No gene is listed for this step.
(5) New starting compound: D-Ribulose 5-phosphate => L-3,4-Dihydroxybutan-2-one 4-phosphate. D-Ribulose 5-phosphate <=> L-3,4-Dihydroxybutan-2-one 4-phosphate + Formate (R07281, EC 4.1.99.12). Catalysed by 3,4-dihydroxy 2-butanone 4-phosphate synthase / GTP cyclohydrolase II: Calkr_2033.
(6) 5-Amino-6-(1-D-ribitylamino)uracil + L-3,4-Dihydroxybutan-2-one 4-phosphate => 6,7-Dimethyl-8-(D-ribityl)lumazine. 5-Amino-6-(1-D-ribitylamino)uracil + L-3,4-Dihydroxybutan-2-one 4-phosphate <=> 6,7-Dimethyl-8-(D-ribityl)lumazine + 2 H2O + Orthophosphate (R04457, EC 2.5.1.78). Catalysed by 6,7-dimethyl-8-ribityllumazine synthase: Calkr_2034.
(7) 6,7-Dimethyl-8-(D-ribityl)lumazine => Riboflavin. 2 6,7-Dimethyl-8-(D-ribityl)lumazine <=> Riboflavin + 5-Amino-6-(1-D-ribitylamino)uracil (R00066, EC 2.5.1.9). Catalysed by riboflavin synthase: Calkr_2032.
(8) Riboflavin => FMN. ATP + Riboflavin <=> ADP + FMN (R00549, EC 2.7.1.26). Catalysed by riboflavin kinase / FMN adenylyltransferase: Calkr_1044.
(9) FMN => FAD. ATP + FMN <=> Diphosphate + FAD (R00161, EC 2.7.7.2). Catalysed by riboflavin kinase / FMN adenylyltransferase: Calkr_1044.

[Thiamine biosynthesis, prokaryotes, AIR (+ DXP/tyrosine) => TMP/TPP (module M00127, partly present)]
(1) Sulfur-carrier protein => Adenylyl-[sulfur-carrier protein]. Sulfur-carrier protein + ATP <=> Adenylyl-[sulfur-carrier protein] + Diphosphate (R07459, EC 2.7.7.73). Catalysed by sulfur carrier protein ThiS adenylyltransferase: Calkr_0324.
(2) Adenylyl-[sulfur-carrier protein] => Thiocarboxy-[sulfur-carrier protein]. [Enzyme]-S-sulfanylcysteine + Adenylyl-[sulfur-carrier protein] + Reduced acceptor <=> AMP + Thiocarboxy-[sulfur-carrier protein] + [Enzyme]-cysteine + Acceptor (R07461, EC 2.8.1.4). Catalysed by tRNA uracil 4-sulfurtransferase: Calkr_1576.
(3) New starting compound: L-Tyrosine => Iminoglycine. L-Tyrosine + S-Adenosyl-L-methionine + Reduced acceptor <=> Iminoglycine + 4-Cresol + 5'-Deoxyadenosine + L-Methionine + Acceptor (R10246, EC 4.1.99.19). Catalysed by 2-iminoacetate synthase: Calkr_0147, Calkr_0323.
(4) 1-Deoxy-D-xylulose 5-phosphate + Iminoglycine + Thiocarboxy-[sulfur-carrier protein] => 2-[(2R,5Z)-2-Carboxy-4-methylthiazol-5(2H)-ylidene]ethyl phosphate. 1-Deoxy-D-xylulose 5-phosphate + Iminoglycine + Thiocarboxy-[sulfur-carrier protein] <=> 2-[(2R,5Z)-2-Carboxy-4-methylthiazol-5(2H)-ylidene]ethyl phosphate + Sulfur-carrier protein + 2 H2O (R10247, EC 2.8.1.10). Catalysed by thiazole synthase: Calkr_0322.
(5) 2-[(2R,5Z)-2-Carboxy-4-methylthiazol-5(2H)-ylidene]ethyl phosphate => 2-(2-Carboxy-4-methylthiazol-5-yl)ethyl phosphate. Reaction R09977. No gene is listed for this step.
(6) New starting compound: Aminoimidazole ribotide => 4-Amino-2-methyl-5-(phosphooxymethyl)pyrimidine. Aminoimidazole ribotide + S-Adenosyl-L-methionine <=> 4-Amino-2-methyl-5-(phosphooxymethyl)pyrimidine + 5'-Deoxyadenosine + L-Methionine + Formate + CO (R03472, EC 4.1.99.17). Catalysed by phosphomethylpyrimidine synthase: Calkr_0326.
(7) 4-Amino-2-methyl-5-(phosphooxymethyl)pyrimidine => 4-Amino-5-hydroxymethyl-2-methylpyrimidine diphosphate. ATP + 4-Amino-2-methyl-5-(phosphooxymethyl)pyrimidine <=> ADP + 4-Amino-5-hydroxymethyl-2-methylpyrimidine diphosphate (R04509, EC 2.7.4.7). Catalysed by hydroxymethylpyrimidine/phosphomethylpyrimidine kinase: Calkr_0327.
(8) 4-Amino-5-hydroxymethyl-2-methylpyrimidine diphosphate + 2-(2-Carboxy-4-methylthiazol-5-yl)ethyl phosphate => Thiamin monophosphate. 4-Amino-5-hydroxymethyl-2-methylpyrimidine diphosphate + 2-(2-Carboxy-4-methylthiazol-5-yl)ethyl phosphate <=> Thiamin monophosphate + Diphosphate + CO2 (R10712, EC 2.5.1.3). Catalysed by thiamine-phosphate pyrophosphorylase: Calkr_0325.
(9) Thiamin monophosphate => Thiamin diphosphate. Reaction R00617. No gene is listed for this step.

[Heme biosynthesis, plants and bacteria, glutamate => heme (module M00121, partly present)]
(1) L-Glutamate => L-Glutamyl-tRNA(Glu). tRNA(Glu) + L-Glutamate + ATP <=> L-Glutamyl-tRNA(Glu) + Diphosphate + AMP (R05578, EC 6.1.1.17, 6.1.1.24). Catalysed by glutamyl-tRNA synthetase: Calkr_0915, Calkr_0946; nondiscriminating glutamyl-tRNA synthetase: Calkr_2256.
(2) L-Glutamyl-tRNA(Glu) => (S)-4-Amino-5-oxopentanoate. L-Glutamyl-tRNA(Glu) + NADPH + H+ <=> (S)-4-Amino-5-oxopentanoate + tRNA(Glu) + NADP+ (R04109, EC 1.2.1.70). Catalysed by glutamyl-tRNA reductase: Calkr_1178.
(3) (S)-4-Amino-5-oxopentanoate => 5-Aminolevulinate. 5-Aminolevulinate <=> (S)-4-Amino-5-oxopentanoate (R02272, EC 5.4.3.8). Catalysed by glutamate-1-semialdehyde 2,1-aminomutase: Calkr_1183.
(4) 5-Aminolevulinate => Porphobilinogen. 2 5-Aminolevulinate <=> Porphobilinogen + 2 H2O (R00036, EC 4.2.1.24). Catalysed by porphobilinogen synthase: Calkr_1182.
(5) Porphobilinogen => Hydroxymethylbilane. 4 Porphobilinogen + H2O <=> Hydroxymethylbilane + 4 Ammonia (R00084, EC 2.5.1.61). Catalysed by hydroxymethylbilane synthase: Calkr_1180.
(6) Hydroxymethylbilane => Uroporphyrinogen III. Hydroxymethylbilane <=> Uroporphyrinogen III + H2O (R03165, EC 4.2.1.75). Catalysed by uroporphyrinogen III methyltransferase / synthase: Calkr_1181.
(7) Uroporphyrinogen III => Coproporphyrinogen III. Uroporphyrinogen III <=> Coproporphyrinogen III + 4 CO2 (R03197, EC 4.1.1.37). Catalysed by uroporphyrinogen decarboxylase: Calkr_1864.
(8) Coproporphyrinogen III => Protoporphyrinogen IX. Reaction R03220 or R06895. No gene is listed for this step.
(9) Protoporphyrinogen IX => Protoporphyrin. Reaction R03222 or R09489 or R12605. No gene is listed for this step.
(10) Protoporphyrin => Heme. Reaction R00310. No gene is listed for this step.

[Siroheme biosynthesis, glutamyl-tRNA => siroheme (module M00846, partly present)]
(1) L-Glutamyl-tRNA(Glu) => (S)-4-Amino-5-oxopentanoate. Reaction R04109 (Calkr_1178), as in step 2 of module M00121.
(2) (S)-4-Amino-5-oxopentanoate => 5-Aminolevulinate. Reaction R02272 (Calkr_1183), as in step 3 of module M00121.
(3) 5-Aminolevulinate => Porphobilinogen. Reaction R00036 (Calkr_1182), as in step 4 of module M00121.
(4) Porphobilinogen => Hydroxymethylbilane. Reaction R00084 (Calkr_1180), as in step 5 of module M00121.
(5) Hydroxymethylbilane => Uroporphyrinogen III. Reaction R03165 (Calkr_1181), as in step 6 of module M00121.
(6) Uroporphyrinogen III => Precorrin 2. 2 S-Adenosyl-L-methionine + Uroporphyrinogen III <=> 2 S-Adenosyl-L-homocysteine + Precorrin 2 (R03194, EC 2.1.1.107). Catalysed by uroporphyrinogen III methyltransferase / synthase: Calkr_1181.
(7) Precorrin 2 => Sirohydrochlorin. Precorrin 2 + NAD+ <=> Sirohydrochlorin + NADH + H+ (R03947, EC 1.3.1.76). Catalysed by precorrin-2 dehydrogenase: Calkr_1179.
(8) Sirohydrochlorin => Siroheme. Reaction R02864. No gene is listed for this step.

[De novo pyrimidine biosynthesis, glutamine (+ PRPP) => UMP (module M00051, partly present)]
(1) L-Glutamine => Carbamoyl phosphate. 2 ATP + L-Glutamine + HCO3- + H2O <=> 2 ADP + Orthophosphate + L-Glutamate + Carbamoyl phosphate (R00575, EC 6.3.5.5). Catalysed by carbamoyl-phosphate synthase large subunit: Calkr_1372, Calkr_1571; carbamoyl-phosphate synthase small subunit: Calkr_1570.
(2) Carbamoyl phosphate => N-Carbamoyl-L-aspartate. Carbamoyl phosphate + L-Aspartate <=> Orthophosphate + N-Carbamoyl-L-aspartate (R01397, EC 2.1.3.2). Catalysed by aspartate carbamoyltransferase catalytic subunit: Calkr_1369.
(3) N-Carbamoyl-L-aspartate => (S)-Dihydroorotate. (S)-Dihydroorotate + H2O <=> N-Carbamoyl-L-aspartate (R01993, EC 3.5.2.3). Catalysed by dihydroorotase: Calkr_1370.
(4) (S)-Dihydroorotate => Orotate. (S)-Dihydroorotate + NAD+ <=> Orotate + H+ + NADH (R01869, EC 1.3.1.14). Catalysed by dihydroorotate dehydrogenase electron transfer subunit: Calkr_1373; dihydroorotate dehydrogenase (NAD+) catalytic subunit: Calkr_1374.
(5) Orotate + 5-Phospho-alpha-D-ribose 1-diphosphate => Orotidine 5'-phosphate. Orotidine 5'-phosphate + Diphosphate <=> Orotate + 5-Phospho-alpha-D-ribose 1-diphosphate (R01870, EC 2.4.2.10). Catalysed by orotate phosphoribosyltransferase: Calkr_1376.
(6) Orotidine 5'-phosphate => UMP. Orotidine 5'-phosphate <=> UMP + CO2 (R00965, EC 4.1.1.23). Catalysed by orotidine-5'-phosphate decarboxylase: Calkr_1371.

[Pimeloyl-ACP biosynthesis, BioC-BioH pathway, malonyl-ACP => pimeloyl-ACP (module M00572, partly present)]
(1) Malonyl-[acyl-carrier protein] => Malonyl-[acp] methyl ester. Reaction R09543. No gene is listed for this step.
(2) Malonyl-[acp] methyl ester => 3-Ketoglutaryl-[acp] methyl ester. Malonyl-[acp] methyl ester + Malonyl-[acyl-carrier protein] <=> 3-Ketoglutaryl-[acp] methyl ester + CO2 + Acyl-carrier protein (R10115, EC 2.3.1.179). Catalysed by 3-oxoacyl-[acyl-carrier-protein] synthase II: Calkr_1141.
(3) 3-Ketoglutaryl-[acp] methyl ester => 3-Hydroxyglutaryl-[acp] methyl ester. 3-Ketoglutaryl-[acp] methyl ester + NADPH + H+ <=> 3-Hydroxyglutaryl-[acp] methyl ester + NADP+ (R10116, EC 1.1.1.100). Catalysed by 3-oxoacyl-[acyl-carrier protein] reductase: Calkr_1139.
(4) 3-Hydroxyglutaryl-[acp] methyl ester => Enoylglutaryl-[acp] methyl ester. 3-Hydroxyglutaryl-[acp] methyl ester <=> Enoylglutaryl-[acp] methyl ester + H2O (R10117, EC 4.2.1.59). Catalysed by 3-hydroxyacyl-[acyl-carrier-protein] dehydratase: Calkr_0518.
(5) Enoylglutaryl-[acp] methyl ester => Glutaryl-[acp] methyl ester. Reaction R10118. No gene is listed for this step.
(6) Glutaryl-[acp] methyl ester => 3-Ketopimeloyl-[acp] methyl ester. Glutaryl-[acp] methyl ester + Malonyl-[acyl-carrier protein] <=> 3-Ketopimeloyl-[acp] methyl ester + CO2 + Acyl-carrier protein (R10119, EC 2.3.1.179). Catalysed by 3-oxoacyl-[acyl-carrier-protein] synthase II: Calkr_1141.
(7) 3-Ketopimeloyl-[acp] methyl ester => 3-Hydroxypimeloyl-[acp] methyl ester. 3-Ketopimeloyl-[acp] methyl ester + NADPH + H+ <=> 3-Hydroxypimeloyl-[acp] methyl ester + NADP+ (R10120, EC 1.1.1.100). Catalysed by 3-oxoacyl-[acyl-carrier protein] reductase: Calkr_1139.
(8) 3-Hydroxypimeloyl-[acp] methyl ester => Enoylpimeloyl-[acp] methyl ester. 3-Hydroxypimeloyl-[acp] methyl ester <=> Enoylpimeloyl-[acp] methyl ester + H2O (R10121, EC 4.2.1.59). Catalysed by 3-hydroxyacyl-[acyl-carrier-protein] dehydratase: Calkr_0518.
(9) Enoylpimeloyl-[acp] methyl ester => Pimeloyl-[acyl-carrier protein] methyl ester. Reaction R10122. No gene is listed for this step.
(10) Pimeloyl-[acyl-carrier protein] methyl ester => Pimeloyl-[acyl-carrier protein]. Reaction R09725. No gene is listed for this step.

[Pantothenate biosynthesis, valine/L-aspartate => pantothenate (module M00119, partly present)]
(1) L-Valine <=> 3-Methyl-2-oxobutanoic acid. L-Valine + 2-Oxoglutarate <=> 3-Methyl-2-oxobutanoic acid + L-Glutamate (R01214, EC 2.6.1.42). Catalysed by branched-chain amino acid aminotransferase: Calkr_1518.
(2) 3-Methyl-2-oxobutanoic acid => 2-Dehydropantoate. 5,10-Methylenetetrahydrofolate + 3-Methyl-2-oxobutanoic acid + H2O <=> Tetrahydrofolate + 2-Dehydropantoate (R01226, EC 2.1.2.11). Catalysed by 3-methyl-2-oxobutanoate hydroxymethyltransferase: Calkr_0725.
(3) 2-Dehydropantoate => (R)-Pantoate. Reaction R02472. No gene is listed for this step.
(4) New starting compound: L-Aspartate => beta-Alanine. L-Aspartate <=> beta-Alanine + CO2 (R00489, EC 4.1.1.11). Catalysed by aspartate 1-decarboxylase: Calkr_0727.
(5) (R)-Pantoate + beta-Alanine => Pantothenate. ATP + (R)-Pantoate + beta-Alanine <=> AMP + Diphosphate + Pantothenate (R02473, EC 6.3.2.1). Catalysed by pantoate--beta-alanine ligase: Calkr_0726.

[Adenine ribonucleotide biosynthesis, IMP => ADP,ATP (module M00049, partly present)]
(1) IMP => N6-(1,2-Dicarboxyethyl)-AMP. GTP + IMP + L-Aspartate <=> GDP + Orthophosphate + N6-(1,2-Dicarboxyethyl)-AMP (R01135, EC 6.3.4.4). Catalysed by adenylosuccinate synthase: Calkr_2479.
(2) N6-(1,2-Dicarboxyethyl)-AMP => AMP. N6-(1,2-Dicarboxyethyl)-AMP <=> Fumarate + AMP (R01083, EC 4.3.2.2). Catalysed by adenylosuccinate lyase: Calkr_1110.
(3) AMP => ADP. ATP + AMP <=> 2 ADP (R00127, EC 2.7.4.3). Catalysed by adenylate kinase: Calkr_1740.
(4) ADP => ATP. Reaction R00331. No gene is listed for this step.

[Pyrimidine ribonucleotide biosynthesis, UMP => UDP/UTP,CDP/CTP (module M00052, partly present)]
(1) UMP <=> UDP. ATP + UMP <=> ADP + UDP (R00158, EC 2.7.4.22). Catalysed by uridylate kinase: Calkr_0858.
(2) UDP <=> UTP. Reaction R00156. No gene is listed for this step.
(3) UTP => CTP. ATP + UTP + Ammonia <=> ADP + Orthophosphate + CTP (R00571, EC 6.3.4.2). Catalysed by CTP synthase: Calkr_2462. Alternatively: ATP + UTP + L-Glutamine + H2O <=> ADP + Orthophosphate + CTP + L-Glutamate (R00573, EC 6.3.4.2). Catalysed by CTP synthase: Calkr_2462.
(4) CTP <=> CDP. Reaction R00570. No gene is listed for this step.

[Further reactions]
  L-Formylkynurenine => L-Kynurenine. L-Formylkynurenine + H2O <=> Formate + L-Kynurenine (R01959, EC 3.5.1.9). Catalysed by arylformamidase: Calkr_2020.
  6-(Hydroxymethyl)-7,8-dihydropterin => Dihydropteroate. 6-(Hydroxymethyl)-7,8-dihydropterin + 4-Aminobenzoate <=> Dihydropteroate + H2O (R03066, EC 2.5.1.15). Catalysed by dihydropteroate synthase: Calkr_0187.
  6-Hydroxymethyl-7,8-dihydropterin diphosphate => Dihydropteroate. 6-Hydroxymethyl-7,8-dihydropterin diphosphate + 4-Aminobenzoate <=> Diphosphate + Dihydropteroate (R03067, EC 2.5.1.15). Catalysed by dihydropteroate synthase: Calkr_0187.
  Dihydropteroate => Dihydrofolate. ATP + Dihydropteroate + L-Glutamate <=> ADP + Orthophosphate + Dihydrofolate (R02237, EC 6.3.2.12, 6.3.2.17). Catalysed by dihydrofolate synthase / folylpolyglutamate synthase: Calkr_1475.
  D-Glucose 1-phosphate => UDP-glucose. UTP + D-Glucose 1-phosphate <=> Diphosphate + UDP-glucose (R00289, EC 2.7.7.9). Catalysed by UTP--glucose-1-phosphate uridylyltransferase: Calkr_1134.
  UDP-glucose => UDP-glucuronate. UDP-glucose + H2O + 2 NAD+ <=> UDP-glucuronate + 2 NADH + 2 H+ (R00286, EC 1.1.1.22). Catalysed by UDPglucose 6-dehydrogenase: Calkr_2446.
  Thiamin monophosphate => Thiamine. Thiamin monophosphate + H2O <=> Thiamine + Orthophosphate (R02135, EC 3.1.3.1). Catalysed by alkaline phosphatase: Calkr_2622.
  Thiamine => Thiamin diphosphate. ATP + Thiamine <=> AMP + Thiamin diphosphate (R00619, EC 2.7.6.2). Catalysed by thiamine pyrophosphokinase: Calkr_0867.
  Dethiobiotin => Biotin. Dethiobiotin + Sulfur donor + 2 S-Adenosyl-L-methionine + 2 e- + 2 H+ <=> Biotin + 2 L-Methionine + 2 5'-Deoxyadenosine (R01078, EC 2.8.1.6). Catalysed by biotin synthase: Calkr_2183, Calkr_2520.
  (2R)-O-Phospho-3-sulfolactate => (2R)-3-Sulfolactate. (2R)-O-Phospho-3-sulfolactate + H2O <=> (2R)-3-Sulfolactate + Orthophosphate (R05789, EC 3.1.3.71). Catalysed by 2-phosphosulfolactate phosphatase: Calkr_0266.
  (8S)-3',8-Cyclo-7,8-dihydroguanosine 5'-triphosphate => Precursor Z. (8S)-3',8-Cyclo-7,8-dihydroguanosine 5'-triphosphate + H2O <=> Precursor Z + Diphosphate (R11372, EC 4.6.1.17). Catalysed by cyclic pyranopterin monophosphate synthase: Calkr_1881.
  Molybdopterin => Adenylated molybdopterin. ATP + Molybdopterin <=> Diphosphate + Adenylated molybdopterin (R09726, EC 2.7.7.75). Catalysed by molybdopterin adenylyltransferase: Calkr_1880.
  Adenylated molybdopterin => Molybdoenzyme molybdenum cofactor. Adenylated molybdopterin + Molybdate <=> Molybdoenzyme molybdenum cofactor + AMP + H2O (R09735, EC 2.10.1.1). Catalysed by molybdopterin molybdotransferase: Calkr_1883, Calkr_1884.
  D-Ribose 5-phosphate + D-Glyceraldehyde 3-phosphate + L-Glutamine => Pyridoxal phosphate. D-Ribose 5-phosphate + D-Glyceraldehyde 3-phosphate + L-Glutamine <=> Pyridoxal phosphate + L-Glutamate + 3 H2O + Orthophosphate (R10089, EC 4.3.3.6). Catalysed by pyridoxal 5'-phosphate synthase pdxS subunit: Calkr_0791; pyridoxal 5'-phosphate synthase pdxT subunit: Calkr_0792.
  7,8-Dihydroneopterin 3'-triphosphate => 7,8-Dihydroneopterin. 7,8-Dihydroneopterin 3'-triphosphate + 3 H2O <=> 7,8-Dihydroneopterin + 3 Orthophosphate (R04620, EC 3.1.3.1). Catalysed by alkaline phosphatase: Calkr_2622.
  Chorismate => 4-Amino-4-deoxychorismate. Chorismate + L-Glutamine <=> 4-Amino-4-deoxychorismate + L-Glutamate (R01716, EC 2.6.1.85). Catalysed by para-aminobenzoate synthetase component II: Calkr_0361; para-aminobenzoate synthetase component I: Calkr_0362.
  4-Amino-4-deoxychorismate => 4-Aminobenzoate. 4-Amino-4-deoxychorismate <=> 4-Aminobenzoate + Pyruvate (R05553, EC 4.1.3.38). Catalysed by 4-amino-4-deoxychorismate lyase: Calkr_0363.
  GTP => 7,8-Dihydroneopterin 3'-triphosphate. GTP + H2O <=> 7,8-Dihydroneopterin 3'-triphosphate + Formate (R00424, EC 3.5.4.16). Catalysed by GTP cyclohydrolase IB: Calkr_2220.
  7,8-Dihydroneopterin 3'-triphosphate => 6-Pyruvoyltetrahydropterin. 7,8-Dihydroneopterin 3'-triphosphate <=> 6-Pyruvoyltetrahydropterin + Triphosphate (R04286, EC 4.2.3.12). Catalysed by 6-pyruvoyltetrahydropterin/6-carboxytetrahydropterin synthase: Calkr_2221.
  4-Methyl-5-(2-phosphooxyethyl)thiazole + 4-Amino-5-hydroxymethyl-2-methylpyrimidine diphosphate => Thiamin monophosphate. 4-Amino-5-hydroxymethyl-2-methylpyrimidine diphosphate + 4-Methyl-5-(2-phosphooxyethyl)thiazole <=> Diphosphate + Thiamin monophosphate (R03223, EC 2.5.1.3). Catalysed by thiamine-phosphate pyrophosphorylase: Calkr_0325.
  NAD+ => NADP+. ATP + NAD+ <=> ADP + NADP+ (R00104, EC 2.7.1.23). Catalysed by NAD+ kinase: Calkr_1320.
  6-Hydroxymethyl-7,8-dihydropterin diphosphate => N-[(7,8-Dihydropterin-6-yl)methyl]-4-(beta-D-ribofuranosyl)aniline 5'-phosphate. 6-Hydroxymethyl-7,8-dihydropterin diphosphate + 4-(beta-D-Ribofuranosyl)aniline 5'-phosphate <=> N-[(7,8-Dihydropterin-6-yl)methyl]-4-(beta-D-ribofuranosyl)aniline 5'-phosphate + Diphosphate (R10339, EC 2.5.1.105). Catalysed by 7,8-dihydropterin-6-yl-methyl-4-(beta-D-ribofuranosyl)aminobenzene 5'-phosphate synthase: Calkr_1823, Calkr_1829.
  Tetrahydrofolate <=> THF-L-glutamate. ATP + Tetrahydrofolate + L-Glutamate <=> ADP + Orthophosphate + THF-L-glutamate (R00942, EC 6.3.2.17). Catalysed by dihydrofolate synthase / folylpolyglutamate synthase: Calkr_1475.
  4-Amino-5-hydroxymethyl-2-methylpyrimidine => 4-Amino-2-methyl-5-(phosphooxymethyl)pyrimidine. ATP + 4-Amino-5-hydroxymethyl-2-methylpyrimidine <=> ADP + 4-Amino-2-methyl-5-(phosphooxymethyl)pyrimidine (R03471, EC 2.7.1.49). Catalysed by hydroxymethylpyrimidine/phosphomethylpyrimidine kinase: Calkr_0327.
  L-Methionine => S-Adenosyl-L-methionine. Orthophosphate + Diphosphate + S-Adenosyl-L-methionine <=> ATP + L-Methionine + H2O (R00177, EC 2.5.1.6). Catalysed by S-adenosylmethionine synthetase: Calkr_1508.
  Nicotinate => Nicotinate D-ribonucleotide. Nicotinate D-ribonucleotide + Diphosphate + ADP + Orthophosphate <=> Nicotinate + 5-Phospho-alpha-D-ribose 1-diphosphate + ATP + H2O + H+ (R01724, EC 6.3.4.21). Catalysed by nicotinate phosphoribosyltransferase: Calkr_0621.
  L-Cysteine => [Enzyme]-S-sulfanylcysteine. [Enzyme]-cysteine + L-Cysteine <=> [Enzyme]-S-sulfanylcysteine + L-Alanine (R07460, EC 2.8.1.7). Catalysed by cysteine desulfurase: Calkr_1577, Calkr_1728.
  THF-polyglutamate <=> THF-polyglutamate. ATP + THF-polyglutamate(n) + L-Glutamate <=> ADP + Orthophosphate + THF-polyglutamate(n+1) (R04241, EC 6.3.2.17). Catalysed by dihydrofolate synthase / folylpolyglutamate synthase: Calkr_1475.

[Other genes on the map]
  Calkr_0189: 2-amino-4-hydroxy-6-hydroxymethyldihydropteridine pyrophosphokinase [K00950; EC 2.7.6.3]

[Modules complete in this genome]
  C1-unit interconversion, prokaryotes (M00140)
  NAD biosynthesis, aspartate => quinolinate => NAD (M00115)
  Coenzyme A biosynthesis, pantothenate => CoA (M00120)
  Pyridoxal phosphate biosynthesis, R5P + glyceraldehyde-3P + glutamine => pyridoxal-P (M00916)
